One subsystem of AGORA2 Escherichia coli P0301867 4, a genome-scale metabolic model of Escherichia coli P0301867 4, version 2.01: 127 reactions and 12 genes.

reaction | equation | compartment | EC | gene rule | PMID
2-methylpropionyl-ACPmalonyl-[acyl-carrier-protein] C-acyltransferase (decarboxylating) | 2-methylpropionyl-ACP,isobutyryl-ACP + proton + Malonyl-[acyl-carrier protein] -> 4-methyl-3-oxo-pentanoyl-ACP + acyl carrier protein + Carbon dioxide | cytosol | 2.3.1.41 | ECP03018674_RS08165 and ECP03018674_RS08185 | -
4-methyl-3-oxo-pentanoyl-ACPNADP+ oxidoreductase | 4-methyl-3-oxo-pentanoyl-ACP + proton + Nicotinamide adenine dinucleotide phosphate - reduced <-> 4-methyl-3-hydroxy-pentanoyl-ACP + Nicotinamide adenine dinucleotide phosphate | cytosol | 1.1.1.100 | ECP03018674_RS08175 or ECP03018674_RS25110 or ECP03018674_RS01900 | -
3-methylbutanoyl-ACPmalonyl-[acyl-carrier-protein] C-acyltransferase (decarboxylating) | 3-methylbutanoyl-ACP,isovaleryl-ACP + proton + Malonyl-[acyl-carrier protein] -> 5-methyl-3-oxo-hexanoyl-ACP + acyl carrier protein + Carbon dioxide | cytosol | 2.3.1.41 | ECP03018674_RS08185 and ECP03018674_RS08165 | -
5-methyl-3-oxo-hexanoyl-ACPNADP+ oxidoreductase | 5-methyl-3-oxo-hexanoyl-ACP + proton + Nicotinamide adenine dinucleotide phosphate - reduced <-> 5-methyl-3-hydroxy-hexanoyl-ACP + Nicotinamide adenine dinucleotide phosphate | cytosol | 1.1.1.100 | ECP03018674_RS08175 or ECP03018674_RS25110 or ECP03018674_RS01900 | -
5-methyl-3-hydroxy-hexanoyl-ACP hydro-lyase | 5-methyl-3-hydroxy-hexanoyl-ACP -> 5-methyl-trans-hex-2-enoyl-ACP + Water | cytosol | 4.2.1.59 | - | -
5-methyl-trans-hex-2-enoyl-ACPNAD+ oxidoreductase (A-specific) | 5-methyl-trans-hex-2-enoyl-ACP + proton + Nicotinamide adenine dinucleotide - reduced -> 5-methyl-hexanoyl-ACP + Nicotinamide adenine dinucleotide | cytosol | 1.3.1.9 | ECP03018674_RS09260 | -
5-methyl-hexanoyl-ACPmalonyl-[acyl-carrier-protein] C-acyltransferase (decarboxylating) | 5-methyl-hexanoyl-ACP + proton + Malonyl-[acyl-carrier protein] -> 7-methyl-3-oxo-octanoyl-ACP + acyl carrier protein + Carbon dioxide | cytosol | 2.3.1.41 | ECP03018674_RS08185 and ECP03018674_RS08165 | -
7-methyl-3-oxo-octanoyl-ACPNADP+ oxidoreductase | 7-methyl-3-oxo-octanoyl-ACP + proton + Nicotinamide adenine dinucleotide phosphate - reduced <-> 7-methyl-3-hydroxy-octanoyl-ACP + Nicotinamide adenine dinucleotide phosphate | cytosol | 1.1.1.100 | ECP03018674_RS08175 or ECP03018674_RS25110 or ECP03018674_RS01900 | -
7-methyl-3-hydroxy-octanoyl-ACP hydro-lyase | 7-methyl-3-hydroxy-octanoyl-ACP -> 7-methyl-trans-oct-2-enoyl-ACP + Water | cytosol | 4.2.1.59 | - | -
7-methyl-trans-oct-2-enoyl-ACPNAD+ oxidoreductase (A-specific) | 7-methyl-trans-oct-2-enoyl-ACP + proton + Nicotinamide adenine dinucleotide - reduced -> 7-methyl-octanoyl-ACP + Nicotinamide adenine dinucleotide | cytosol | 1.3.1.9 | ECP03018674_RS09260 | -
7-methyl-octanoyl-ACPmalonyl-[acyl-carrier-protein] C-acyltransferase (decarboxylating) | 7-methyl-octanoyl-ACP + proton + Malonyl-[acyl-carrier protein] -> 9-methyl-3-oxo-decanoyl-ACP + acyl carrier protein + Carbon dioxide | cytosol | 2.3.1.41 | ECP03018674_RS08165 and ECP03018674_RS08185 | -
9-methyl-3-oxo-decanoyl-ACPNADP+ oxidoreductase | 9-methyl-3-oxo-decanoyl-ACP + proton + Nicotinamide adenine dinucleotide phosphate - reduced <-> 9-methyl-3-hydroxy-decanoyl-ACP + Nicotinamide adenine dinucleotide phosphate | cytosol | 1.1.1.100 | ECP03018674_RS08175 or ECP03018674_RS01900 or ECP03018674_RS25110 | -
9-methyl-3-hydroxy-decanoyl-ACP hydro-lyase | 9-methyl-3-hydroxy-decanoyl-ACP -> 9-methyl-trans-dec-2-enoyl-ACP + Water | cytosol | 4.2.1.59 | - | -
9-methyl-trans-dec-2-enoyl-ACPNAD+ oxidoreductase (A-specific) | 9-methyl-trans-dec-2-enoyl-ACP + proton + Nicotinamide adenine dinucleotide - reduced -> 9-methyl-decanoyl-ACP + Nicotinamide adenine dinucleotide | cytosol | 1.3.1.9 | ECP03018674_RS09260 | -
9-methyl-decanoyl-ACPmalonyl-[acyl-carrier-protein] C-acyltransferase (decarboxylating) | 9-methyl-decanoyl-ACP + proton + Malonyl-[acyl-carrier protein] -> 11-methyl-3-oxo-dodecanoyl-ACP + acyl carrier protein + Carbon dioxide | cytosol | 2.3.1.41 | ECP03018674_RS08185 and ECP03018674_RS08165 | -
11-methyl-3-oxo-dodecanoyl-ACPNADP+ oxidoreductase | 11-methyl-3-oxo-dodecanoyl-ACP + proton + Nicotinamide adenine dinucleotide phosphate - reduced <-> 11-methyl-3-hydroxy-dodecanoyl-ACP + Nicotinamide adenine dinucleotide phosphate | cytosol | 1.1.1.100 | ECP03018674_RS08175 or ECP03018674_RS01900 or ECP03018674_RS25110 | -
11-methyl-3-hydroxy-dodecanoyl-ACP hydro-lyase | 11-methyl-3-hydroxy-dodecanoyl-ACP -> 11-methyl-trans-dodec-2-enoyl-ACP + Water | cytosol | 4.2.1.59 | - | -
11-methyl-trans-dodec-2-enoyl-ACPNAD+ oxidoreductase (A-specific) | 11-methyl-trans-dodec-2-enoyl-ACP + proton + Nicotinamide adenine dinucleotide - reduced -> 11-methyl-dodecanoyl-ACP + Nicotinamide adenine dinucleotide | cytosol | 1.3.1.9 | ECP03018674_RS09260 | -
11-methyl-dodecanoyl-ACPmalonyl-[acyl-carrier-protein] C-acyltransferase (decarboxylating) | 11-methyl-dodecanoyl-ACP + proton + Malonyl-[acyl-carrier protein] -> 13-methyl-3-oxo-tetra-decanoyl-ACP + acyl carrier protein + Carbon dioxide | cytosol | 2.3.1.41 | ECP03018674_RS08185 and ECP03018674_RS08165 | -
13-methyl-3-oxo-tetra-decanoyl-ACPNADP+ oxidoreductase | 13-methyl-3-oxo-tetra-decanoyl-ACP + proton + Nicotinamide adenine dinucleotide phosphate - reduced <-> 13-methyl-3-hydroxy-tetra-decanoyl-ACP + Nicotinamide adenine dinucleotide phosphate | cytosol | 1.1.1.100 | ECP03018674_RS08175 or ECP03018674_RS01900 or ECP03018674_RS25110 | -
13-methyl-3-hydroxy-tetra-decanoyl-ACP hydro-lyase | 13-methyl-3-hydroxy-tetra-decanoyl-ACP -> 13-methyl-trans-tetra-dec-2-enoyl-ACP + Water | cytosol | 4.2.1.59 | - | -
13-methyl-trans-tetra-dec-2-enoyl-ACPNAD+ oxidoreductase (A-specific) | 13-methyl-trans-tetra-dec-2-enoyl-ACP + proton + Nicotinamide adenine dinucleotide - reduced -> 13-methyl-tetra-decanoyl-ACP + Nicotinamide adenine dinucleotide | cytosol | 1.3.1.9 | ECP03018674_RS09260 | -
13-methyl-tetra-decanoyl-ACPmalonyl-[acyl-carrier-protein] C-acyltransferase (decarboxylating) | 13-methyl-tetra-decanoyl-ACP + proton + Malonyl-[acyl-carrier protein] -> 15-methyl-3-oxo-hexa-decanoyl-ACP + acyl carrier protein + Carbon dioxide | cytosol | 2.3.1.41 | ECP03018674_RS08185 and ECP03018674_RS08165 | -
15-methyl-3-oxo-hexa-decanoyl-ACPNADP+ oxidoreductase | 15-methyl-3-oxo-hexa-decanoyl-ACP + proton + Nicotinamide adenine dinucleotide phosphate - reduced <-> 15-methyl-3-hydroxy-hexa-decanoyl-ACP + Nicotinamide adenine dinucleotide phosphate | cytosol | 1.1.1.100 | ECP03018674_RS08175 or ECP03018674_RS25110 or ECP03018674_RS01900 | -
15-methyl-3-hydroxy-hexa-decanoyl-ACP hydro-lyase | 15-methyl-3-hydroxy-hexa-decanoyl-ACP -> 15-methyl-trans-hexa-dec-2-enoyl-ACP + Water | cytosol | 4.2.1.59 | - | -
15-methyl-trans-hexa-dec-2-enoyl-ACPNAD+ oxidoreductase (A-specific) | 15-methyl-trans-hexa-dec-2-enoyl-ACP + proton + Nicotinamide adenine dinucleotide - reduced -> 15-methyl-hexa-decanoyl-ACP + Nicotinamide adenine dinucleotide | cytosol | 1.3.1.9 | ECP03018674_RS09260 | -
4-methyl-3-oxo-hexanoyl-ACPmalonyl-[acyl-carrier-protein] C-acyltransferase (decarboxylating) | 2-methylbutanoyl-ACP,2-methylbutyryl-ACP + proton + Malonyl-[acyl-carrier protein] -> 4-methyl-3-oxo-hexanoyl-ACP + acyl carrier protein + Carbon dioxide | cytosol | 2.3.1.41 | ECP03018674_RS08185 and ECP03018674_RS08165 | -
4-methyl-3-oxo-hexanoyl-ACPNADP+ oxidoreductase | 4-methyl-3-oxo-hexanoyl-ACP + proton + Nicotinamide adenine dinucleotide phosphate - reduced <-> 4-methyl-3-hydroxy-hexanoyl-ACP + Nicotinamide adenine dinucleotide phosphate | cytosol | 1.1.1.100 | ECP03018674_RS25110 or ECP03018674_RS01900 or ECP03018674_RS08175 | -
4-methyl-3-hydroxy-hexanoyl-ACP hydro-lyase | 4-methyl-3-hydroxy-hexanoyl-ACP -> 4-methyl-trans-hex-2-enoyl-ACP + Water | cytosol | 4.2.1.59 | - | -
4-methyl-trans-hex-2-enoyl-ACPNAD+ oxidoreductase (A-specific) | 4-methyl-trans-hex-2-enoyl-ACP + proton + Nicotinamide adenine dinucleotide - reduced -> 4-methyl-hexanoyl-ACP + Nicotinamide adenine dinucleotide | cytosol | 1.3.1.9 | ECP03018674_RS09260 | -
4-methyl-hexanoyl-ACPmalonyl-[acyl-carrier-protein] C-acyltransferase (decarboxylating) | 4-methyl-hexanoyl-ACP + proton + Malonyl-[acyl-carrier protein] -> 6-methyl-3-oxo-octanoyl-ACP + acyl carrier protein + Carbon dioxide | cytosol | 2.3.1.41 | ECP03018674_RS08165 and ECP03018674_RS08185 | -
6-methyl-3-oxo-octanoyl-ACPNADP+ oxidoreductase | 6-methyl-3-oxo-octanoyl-ACP + proton + Nicotinamide adenine dinucleotide phosphate - reduced <-> 6-methyl-3-hydroxy-octanoyl-ACP + Nicotinamide adenine dinucleotide phosphate | cytosol | 1.1.1.100 | ECP03018674_RS25110 or ECP03018674_RS01900 or ECP03018674_RS08175 | -
6-methyl-3-hydroxy-octanoyl-ACP hydro-lyase | 6-methyl-3-hydroxy-octanoyl-ACP -> 6-methyl-trans-oct-2-enoyl-ACP + Water | cytosol | 4.2.1.59 | - | -
6-methyl-trans-oct-2-enoyl-ACPNAD+ oxidoreductase (A-specific) | 6-methyl-trans-oct-2-enoyl-ACP + proton + Nicotinamide adenine dinucleotide - reduced -> 6-methyl-octanoyl-ACP + Nicotinamide adenine dinucleotide | cytosol | 1.3.1.9 | ECP03018674_RS09260 | -
6-methyl-octanoyl-ACPmalonyl-[acyl-carrier-protein] C-acyltransferase (decarboxylating) | 6-methyl-octanoyl-ACP + proton + Malonyl-[acyl-carrier protein] -> 8-methyl-3-oxo-decanoyl-ACP + acyl carrier protein + Carbon dioxide | cytosol | 2.3.1.41 | ECP03018674_RS08185 and ECP03018674_RS08165 | -
8-methyl-3-oxo-decanoyl-ACPNADP+ oxidoreductase | 8-methyl-3-oxo-decanoyl-ACP + proton + Nicotinamide adenine dinucleotide phosphate - reduced <-> 8-methyl-3-hydroxy-decanoyl-ACP + Nicotinamide adenine dinucleotide phosphate | cytosol | 1.1.1.100 | ECP03018674_RS25110 or ECP03018674_RS01900 or ECP03018674_RS08175 | -
8-methyl-3-hydroxy-decanoyl-ACP hydro-lyase | 8-methyl-3-hydroxy-decanoyl-ACP -> 8-methyl-trans-dec-2-enoyl-ACP + Water | cytosol | 4.2.1.59 | - | -
8-methyl-trans-dec-2-enoyl-ACPNAD+ oxidoreductase (A-specific) | 8-methyl-trans-dec-2-enoyl-ACP + proton + Nicotinamide adenine dinucleotide - reduced -> 8-methyl-decanoyl-ACP + Nicotinamide adenine dinucleotide | cytosol | 1.3.1.9 | ECP03018674_RS09260 | -
8-methyl-decanoyl-ACPmalonyl-[acyl-carrier-protein] C-acyltransferase (decarboxylating) | 8-methyl-decanoyl-ACP + proton + Malonyl-[acyl-carrier protein] -> 10-methyl-3-oxo-dodecanoyl-ACP + acyl carrier protein + Carbon dioxide | cytosol | 2.3.1.41 | ECP03018674_RS08165 and ECP03018674_RS08185 | -
10-methyl-3-oxo-dodecanoyl-ACPNADP+ oxidoreductase | 10-methyl-3-oxo-dodecanoyl-ACP + proton + Nicotinamide adenine dinucleotide phosphate - reduced <-> 10-methyl-3-hydroxy-dodecanoyl-ACP + Nicotinamide adenine dinucleotide phosphate | cytosol | 1.1.1.100 | ECP03018674_RS08175 or ECP03018674_RS25110 or ECP03018674_RS01900 | -
10-methyl-3-hydroxy-dodecanoyl-ACP hydro-lyase | 10-methyl-3-hydroxy-dodecanoyl-ACP -> 10-methyl-trans-dodec-2-enoyl-ACP + Water | cytosol | 4.2.1.59 | - | -
10-methyl-trans-dodec-2-enoyl-ACPNAD+ oxidoreductase (A-specific) | 10-methyl-trans-dodec-2-enoyl-ACP + proton + Nicotinamide adenine dinucleotide - reduced -> 10-methyl-dodecanoyl-ACP + Nicotinamide adenine dinucleotide | cytosol | 1.3.1.9 | ECP03018674_RS09260 | -
10-methyl-dodecanoyl-ACPmalonyl-[acyl-carrier-protein] C-acyltransferase (decarboxylating) | 10-methyl-dodecanoyl-ACP + proton + Malonyl-[acyl-carrier protein] -> 12-methyl-3-oxo-tetra-decanoyl-ACP + acyl carrier protein + Carbon dioxide | cytosol | 2.3.1.41 | ECP03018674_RS08165 and ECP03018674_RS08185 | -
12-methyl-3-oxo-tetra-decanoyl-ACPNADP+ oxidoreductase | 12-methyl-3-oxo-tetra-decanoyl-ACP + proton + Nicotinamide adenine dinucleotide phosphate - reduced <-> 12-methyl-3-hydroxy-tetra-decanoyl-ACP + Nicotinamide adenine dinucleotide phosphate | cytosol | 1.1.1.100 | ECP03018674_RS08175 or ECP03018674_RS01900 or ECP03018674_RS25110 | -
12-methyl-3-hydroxy-tetra-decanoyl-ACP hydro-lyase | 12-methyl-3-hydroxy-tetra-decanoyl-ACP -> 12-methyl-trans-tetra-dec-2-enoyl-ACP + Water | cytosol | 4.2.1.59 | - | -
12-methyl-trans-tetra-dec-2-enoyl-ACPNAD+ oxidoreductase (A-specific) | 12-methyl-trans-tetra-dec-2-enoyl-ACP + proton + Nicotinamide adenine dinucleotide - reduced -> 12-methyl-tetra-decanoyl-ACP + Nicotinamide adenine dinucleotide | cytosol | 1.3.1.9 | ECP03018674_RS09260 | -
12-methyl-tetra-decanoyl-ACPmalonyl-[acyl-carrier-protein] C-acyltransferase (decarboxylating) | 12-methyl-tetra-decanoyl-ACP + proton + Malonyl-[acyl-carrier protein] -> 14-methyl-3-oxo-hexa-decanoyl-ACP + acyl carrier protein + Carbon dioxide | cytosol | 2.3.1.41 | ECP03018674_RS08165 and ECP03018674_RS08185 | -
14-methyl-3-oxo-hexa-decanoyl-ACPNADP+ oxidoreductase | 14-methyl-3-oxo-hexa-decanoyl-ACP + proton + Nicotinamide adenine dinucleotide phosphate - reduced <-> 14-methyl-3-hydroxy-hexa-decanoyl-ACP + Nicotinamide adenine dinucleotide phosphate | cytosol | 1.1.1.100 | ECP03018674_RS01900 or ECP03018674_RS25110 or ECP03018674_RS08175 | -
14-methyl-3-hydroxy-hexa-decanoyl-ACP hydro-lyase | 14-methyl-3-hydroxy-hexa-decanoyl-ACP -> 14-methyl-trans-hexa-dec-2-enoyl-ACP + Water | cytosol | 4.2.1.59 | - | -
14-methyl-trans-hexa-dec-2-enoyl-ACPNAD+ oxidoreductase (A-specific) | 14-methyl-trans-hexa-dec-2-enoyl-ACP + proton + Nicotinamide adenine dinucleotide - reduced -> 14-methyl-hexa-decanoyl-ACP + Nicotinamide adenine dinucleotide | cytosol | 1.3.1.9 | ECP03018674_RS09260 | -
10-methyl-trans-undec-2-enoyl-ACPNAD+ oxidoreductase (A-specific) | 10-methyl-trans-undec-2-enoyl-ACP + proton + Nicotinamide adenine dinucleotide - reduced -> 10-methyl-undecanoyl-ACP + Nicotinamide adenine dinucleotide | cytosol | 1.3.1.9 | ECP03018674_RS09260 | -
10-methyl-undecanoyl-ACPmalonyl-[acyl-carrier-protein] C-acyltransferase (decarboxylating) | 10-methyl-undecanoyl-ACP + proton + Malonyl-[acyl-carrier protein] -> 12-methyl-3-oxo-tridecanoyl-ACP + acyl carrier protein + Carbon dioxide | cytosol | 2.3.1.41 | ECP03018674_RS08165 and ECP03018674_RS08185 | -
12-methyl-3-oxo-tridecanoyl-ACPNADP+ oxidoreductase | 12-methyl-3-oxo-tridecanoyl-ACP + proton + Nicotinamide adenine dinucleotide phosphate - reduced <-> 12-methyl-3-hydroxy-tridecanoyl-ACP + Nicotinamide adenine dinucleotide phosphate | cytosol | 1.1.1.100 | ECP03018674_RS01900 or ECP03018674_RS25110 or ECP03018674_RS08175 | -
12-methyl-trans-tridec-2-enoyl-ACPNAD+ oxidoreductase (A-specific) | 12-methyl-trans-tridec-2-enoyl-ACP + proton + Nicotinamide adenine dinucleotide - reduced -> 12-methyl-tridecanoyl-ACP + Nicotinamide adenine dinucleotide | cytosol | 1.3.1.9 | ECP03018674_RS09260 | -
12-methyl-tridecanoyl-ACPmalonyl-[acyl-carrier-protein] C-acyltransferase (decarboxylating) | 12-methyl-tridecanoyl-ACP + proton + Malonyl-[acyl-carrier protein] -> 14-methyl-3-oxo-pentadecanoyl-ACP + acyl carrier protein + Carbon dioxide | cytosol | 2.3.1.41 | ECP03018674_RS08165 and ECP03018674_RS08185 | -
14-methyl-3-oxo-pentadecanoyl-ACPNADP+ oxidoreductase | 14-methyl-3-oxo-pentadecanoyl-ACP + proton + Nicotinamide adenine dinucleotide phosphate - reduced <-> 14-methyl-3-hydroxy-pentadecanoyl-ACP + Nicotinamide adenine dinucleotide phosphate | cytosol | 1.1.1.100 | ECP03018674_RS08175 or ECP03018674_RS25110 or ECP03018674_RS01900 | -
14-methyl-trans-pentadec-2-enoyl-ACPNAD+ oxidoreductase (A-specific) | 14-methyl-trans-pentadec-2-enoyl-ACP + proton + Nicotinamide adenine dinucleotide - reduced -> 14-methyl-pentadecanoyl-ACP + Nicotinamide adenine dinucleotide | cytosol | 1.3.1.9 | ECP03018674_RS09260 | -
4-methyl-trans-pent-2-enoyl-ACPNAD+ oxidoreductase (A-specific) | 4-methyl-trans-pent-2-enoyl-ACP + proton + Nicotinamide adenine dinucleotide - reduced -> 4-methyl-pentanoyl-ACP + Nicotinamide adenine dinucleotide | cytosol | 1.3.1.9 | ECP03018674_RS09260 | -
4-methyl-pentanoyl-ACPmalonyl-[acyl-carrier-protein] C-acyltransferase (decarboxylating) | 4-methyl-pentanoyl-ACP + proton + Malonyl-[acyl-carrier protein] -> 6-methyl-3-oxo-heptanoyl-ACP + acyl carrier protein + Carbon dioxide | cytosol | 2.3.1.41 | ECP03018674_RS08185 and ECP03018674_RS08165 | -
6-methyl-3-oxo-heptanoyl-ACPNADP+ oxidoreductase | 6-methyl-3-oxo-heptanoyl-ACP + proton + Nicotinamide adenine dinucleotide phosphate - reduced <-> 6-methyl-3-hydroxy-heptanoyl-ACP + Nicotinamide adenine dinucleotide phosphate | cytosol | 1.1.1.100 | ECP03018674_RS01900 or ECP03018674_RS25110 or ECP03018674_RS08175 | -
6-methyl-trans-hept-2-enoyl-ACPNAD+ oxidoreductase (A-specific) | 6-methyl-trans-hept-2-enoyl-ACP + proton + Nicotinamide adenine dinucleotide - reduced -> 6-methyl-heptanoyl-ACP + Nicotinamide adenine dinucleotide | cytosol | 1.3.1.9 | ECP03018674_RS09260 | -
6-methyl-heptanoyl-ACPmalonyl-[acyl-carrier-protein] C-acyltransferase (decarboxylating) | 6-methyl-heptanoyl-ACP + proton + Malonyl-[acyl-carrier protein] -> 8-methyl-3-oxo-nonanoyl-ACP + acyl carrier protein + Carbon dioxide | cytosol | 2.3.1.41 | ECP03018674_RS08165 and ECP03018674_RS08185 | -
8-methyl-3-oxo-nonanoyl-ACPNADP+ oxidoreductase | 8-methyl-3-oxo-nonanoyl-ACP + proton + Nicotinamide adenine dinucleotide phosphate - reduced <-> 8-methyl-3-hydroxy-nonanoyl-ACP + Nicotinamide adenine dinucleotide phosphate | cytosol | 1.1.1.100 | ECP03018674_RS08175 or ECP03018674_RS25110 or ECP03018674_RS01900 | -
8-methyl-trans-non-2-enoyl-ACPNAD+ oxidoreductase (A-specific) | 8-methyl-trans-non-2-enoyl-ACP + proton + Nicotinamide adenine dinucleotide - reduced -> 8-methyl-nonanoyl-ACP + Nicotinamide adenine dinucleotide | cytosol | 1.3.1.9 | ECP03018674_RS09260 | -
8-methyl-nonanoyl-ACPmalonyl-[acyl-carrier-protein] C-acyltransferase (decarboxylating) | 8-methyl-nonanoyl-ACP + proton + Malonyl-[acyl-carrier protein] -> 10-methyl-3-oxo-undecanoyl-ACP + acyl carrier protein + Carbon dioxide | cytosol | 2.3.1.41 | ECP03018674_RS08185 and ECP03018674_RS08165 | -
10-methyl-3-oxo-undecanoyl-ACPNADP+ oxidoreductase | 10-methyl-3-oxo-undecanoyl-ACP + proton + Nicotinamide adenine dinucleotide phosphate - reduced <-> 10-methyl-3-hydroxy-undecanoyl-ACP + Nicotinamide adenine dinucleotide phosphate | cytosol | 1.1.1.100 | ECP03018674_RS08175 or ECP03018674_RS25110 or ECP03018674_RS01900 | -
3-hydroxyacyl-CoA dehydratase (3-hydroxyisobutyryl-CoA) | 2-Methylprop-2-enoyl-CoA + Water -> (S)-3-Hydroxyisobutyryl-CoA | cytosol | 4.2.1.17 | ECP03018674_RS22995 or ECP03018674_RS14675 | -
3-hydroxyacyl-CoA ((R)-3-hydroxybutanoyl-CoA) | (R)-3-hydroxybutanoyl-CoA(4-) <-> crotonoyl-CoA(4-) + Water | cytosol | 4.2.1.55 | ECP03018674_RS25100 | -
3-hydroxyacyl-CoA dehydratase (3-hydroxybutanoyl-CoA) | (S)-3-hydroxybutanoyl-CoA(4-) <-> crotonoyl-CoA(4-) + Water | cytosol | 4.2.1.17 | ECP03018674_RS22995 or ECP03018674_RS14675 | -
2-Methylprop-2-enoyl-CoA (2-Methylbut-2-enoyl-CoA) | 2-methylcrotonoyl-CoA(4-) + Water <-> (2S,3S)-3-hydroxy-2-methylbutanoyl-CoA(4-) | cytosol | 4.2.1.17 | ECP03018674_RS14675 or ECP03018674_RS22995 | -
3-hydroxyacyl-CoA dehydrogenase (2-Methylacetoacetyl-CoA) | (2S,3S)-3-hydroxy-2-methylbutanoyl-CoA(4-) + Nicotinamide adenine dinucleotide <-> 2-methylacetoacetyl-CoA(4-) + proton + Nicotinamide adenine dinucleotide - reduced | cytosol | 1.1.1.35 | (ECP03018674_RS22995 or ECP03018674_RS14675) and unknown gene | -
Fatty-Acid- Coenzyme A Ligase (Tetradecanoate) | ATP + Coenzyme A + tetradecanoate (n-C14:0) -> AMP + Diphosphate + Tetradecanoyl-CoA (n-C14:0CoA) | cytosol | 6.2.1.3 | ECP03018674_RS18265 or ECP03018674_RS11810 | -
C160 Fatty Acid Activation | ATP + Coenzyme A + Hexadecanoate (n-C16:0) -> AMP + Palmitoyl-CoA (n-C16:0CoA) + Diphosphate | cytosol | 6.2.1.3 | ECP03018674_RS18265 or ECP03018674_RS11810 | -
Fatty-Acid- Coenzyme A Ligase (Hexadecenoate) | ATP + Coenzyme A + Hexadecenoate (n-C16:1) <-> AMP + Hexadecenoyl-CoA (n-C16:1CoA) + Diphosphate | cytosol | - | ECP03018674_RS11810 or ECP03018674_RS18265 | -
C180 Fatty Acid Activation | ATP + Coenzyme A + octadecanoate (n-C18:0) -> AMP + Diphosphate + Stearoyl-CoA (n-C18:0CoA) | cytosol | 6.2.1.3 | ECP03018674_RS11810 or ECP03018674_RS18265 | -
C181 Fatty Acid Activation | ATP + Coenzyme A + octadecenoate (n-C18:1) -> AMP + Octadecenoyl-CoA (n-C18:1CoA) + Diphosphate | cytosol | 6.2.1.3 | ECP03018674_RS11810 or ECP03018674_RS18265 | -
fatty-acid--CoA ligase (ANTEISO15) | ATP + Coenzyme A + Fatty acid (Anteiso-C15:0) <-> fa4coa,Anteiso-C15:0 CoA Anteisopentadecanoyl-CoA + AMP + Diphosphate | cytosol | 6.2.1.3 | ECP03018674_RS18265 or ECP03018674_RS11810 | -
fatty-acid--CoA ligase (ANTEISO17) | ATP + Coenzyme A + Fatty acid (Anteiso-C17:0) <-> fa12coa,Anteiso-C17:0 CoA Anteisoheptadecanoyl-CoA + AMP + Diphosphate | cytosol | 6.2.1.3 | ECP03018674_RS11810 or ECP03018674_RS18265 | -
fatty-acid--CoA ligase (ISO14) | ATP + Coenzyme A + Fatty acid (Iso-C14:0) <-> AMP + fa1coa,Iso-C14:0 CoA Isotetradecanoyl-CoA + Diphosphate | cytosol | 6.2.1.3 | ECP03018674_RS18265 or ECP03018674_RS11810 | -
fatty-acid--CoA ligase (ISO15) | ATP + Coenzyme A + Fatty acid (Iso-C15:0) <-> AMP + fa3coa,Iso-C15:0 CoA Isopentadecanoyl-CoA + Diphosphate | cytosol | 6.2.1.3 | ECP03018674_RS11810 or ECP03018674_RS18265 | -
fatty-acid--CoA ligase (ISO16) | ATP + Coenzyme A + Fatty acid (iso-C16:0) <-> AMP + fa6coa,Iso-C16:0 CoA Isohexadecanoyl-CoA + Diphosphate | cytosol | 6.2.1.3 | ECP03018674_RS18265 or ECP03018674_RS11810 | -
fatty-acid--CoA ligase (ISO17) | ATP + Coenzyme A + Fatty acid (Iso-C17:0) <-> AMP + fa11coa, Iso-C17:0 CoA Isoheptadecanoyl-CoA + Diphosphate | cytosol | 6.2.1.3 | ECP03018674_RS11810 or ECP03018674_RS18265 | -
3-hydroxyacyl-CoA dehydrogenase (acetoacetyl-CoA) | Acetoacetyl-CoA + proton + Nicotinamide adenine dinucleotide - reduced <-> (S)-3-hydroxybutanoyl-CoA(4-) + Nicotinamide adenine dinucleotide | cytosol | 1.1.1.35 | (ECP03018674_RS14675 or ECP03018674_RS22995) and unknown gene | -
3-hydroxyacyl-CoA dehydrogenase (3-oxohexanoyl-CoA) | 3-Oxohexanoyl-CoA + proton + Nicotinamide adenine dinucleotide - reduced <-> (S)-3-Hydroxyhexanoyl-CoA + Nicotinamide adenine dinucleotide | cytosol | 1.1.1.35 | unknown gene and (ECP03018674_RS22995 or ECP03018674_RS14675) | -
3-hydroxyacyl-CoA dehydrogenase (3-oxooctanoyl-CoA) | 3-Oxooctanoyl-CoA + proton + Nicotinamide adenine dinucleotide - reduced <-> (S)-3-Hydroxyoctanoyl-CoA + Nicotinamide adenine dinucleotide | cytosol | 1.1.1.35 | (ECP03018674_RS14675 or ECP03018674_RS22995) and unknown gene | -
3-hydroxyacyl-CoA dehydratase (3-hydroxyoctanoyl-CoA) | (S)-3-Hydroxyoctanoyl-CoA <-> Water + trans-Oct-2-enoyl-CoA | cytosol | 4.2.1.17 | ECP03018674_RS14675 or ECP03018674_RS22995 | -
3-hydroxyacyl-CoA dehydrogenase (3-oxodecanoyl-CoA) | 3-Oxodecanoyl-CoA + proton + Nicotinamide adenine dinucleotide - reduced <-> (S)-3-Hydroxydecanoyl-CoA + Nicotinamide adenine dinucleotide | cytosol | 1.1.1.35 | unknown gene and (ECP03018674_RS14675 or ECP03018674_RS22995) | -
3-hydroxyacyl-CoA dehydratase (3-hydroxydecanoyl-CoA) | (S)-3-Hydroxydecanoyl-CoA <-> trans-Dec-2-enoyl-CoA + Water | cytosol | 4.2.1.17 | ECP03018674_RS22995 or ECP03018674_RS14675 | -
3-hydroxyacyl-CoA dehydrogenase (3-oxododecanoyl-CoA) | 3-Oxododecanoyl-CoA + proton + Nicotinamide adenine dinucleotide - reduced <-> (S)-3-Hydroxydodecanoyl-CoA + Nicotinamide adenine dinucleotide | cytosol | 1.1.1.35 | (ECP03018674_RS14675 or ECP03018674_RS22995) and unknown gene | -
3-hydroxyacyl-CoA dehydratase (3-hydroxydodecanoyl-CoA) | (S)-3-Hydroxydodecanoyl-CoA <-> trans-Dodec-2-enoyl-CoA + Water | cytosol | 4.2.1.17 | ECP03018674_RS22995 or ECP03018674_RS14675 | -
3-hydroxyacyl-CoA dehydrogenase (3-oxotetradecanoyl-CoA) | 3-Oxotetradecanoyl-CoA + proton + Nicotinamide adenine dinucleotide - reduced <-> (S)-3-Hydroxytetradecanoyl-CoA + Nicotinamide adenine dinucleotide | cytosol | 1.1.1.35 | (ECP03018674_RS22995 or ECP03018674_RS14675) and unknown gene | -
3-hydroxyacyl-CoA dehydratase (3-hydroxytetradecanoyl-CoA) | (S)-3-Hydroxytetradecanoyl-CoA <-> Water + trans-Tetradec-2-enoyl-CoA | cytosol | 4.2.1.17 | ECP03018674_RS22995 or ECP03018674_RS14675 | -
3-hydroxyacyl-CoA dehydrogenase (3-oxohexadecanoyl-CoA) | 3-oxopalmitoyl-CoA(4-) + proton + Nicotinamide adenine dinucleotide - reduced <-> (S)-3-Hydroxyhexadecanoyl-CoA + Nicotinamide adenine dinucleotide | cytosol | 1.1.1.35 | unknown gene and (ECP03018674_RS14675 or ECP03018674_RS22995) | -
3-hydroxyacyl-CoA dehydratase (3-hydroxyhexadecanoyl-CoA) | (S)-3-Hydroxyhexadecanoyl-CoA <-> Water + trans-Hexadec-2-enoyl-CoA | cytosol | 4.2.1.17 | ECP03018674_RS22995 or ECP03018674_RS14675 | -
3-hydroxyadipyl-CoA dehydrogenase (NADH) | (3S)-3-Hydroxyadipyl-CoA + Nicotinamide adenine dinucleotide -> proton + Nicotinamide adenine dinucleotide - reduced + 3-Oxoadipyl-CoA | cytosol | 1.1.1.35 | unknown gene and (ECP03018674_RS14675 or ECP03018674_RS22995) | -
beta-ketoacyl-ACP synthase | Acetyl-ACP + proton + Malonyl-[acyl-carrier protein] -> acyl carrier protein + Acetoacetyl-ACP + Carbon dioxide | cytosol | 2.3.1.41 | (ECP03018674_RS08185 and ECP03018674_RS08165) or ECP03018674_RS14590 | -
3-oxoacyl-[acyl-carrier-protein] reductase (n-C4:0) | Acetoacetyl-ACP + proton + Nicotinamide adenine dinucleotide phosphate - reduced <-> (3R)-3-Hydroxyacyl-[acyl-carrier protein] + Nicotinamide adenine dinucleotide phosphate | cytosol | 1.1.1.100 | ECP03018674_RS01900 or ECP03018674_RS25110 or ECP03018674_RS08175 | -
3-hydroxyacyl-[acyl-carrier-protein] dehydratase (n-C4:0) | (3R)-3-Hydroxyacyl-[acyl-carrier protein] -> But-2-enoyl-[acyl-carrier protein] + Water | cytosol | 4.2.1.59 | - | -
enoyl-[acyl-carrier-protein] reductase (NADH) (n-C4:0) | But-2-enoyl-[acyl-carrier protein] + proton + Nicotinamide adenine dinucleotide - reduced -> Butyryl-ACP (n-C4:0ACP) + Nicotinamide adenine dinucleotide | cytosol | 1.3.1.9 | ECP03018674_RS09260 | -
3-oxoacyl-[acyl-carrier-protein] synthase (n-C6:0) | Butyryl-ACP (n-C4:0ACP) + proton + Malonyl-[acyl-carrier protein] -> 3-Oxohexanoyl-[acyl-carrier protein] + acyl carrier protein + Carbon dioxide | cytosol | 2.3.1.41 | (ECP03018674_RS08165 and ECP03018674_RS08185) or ECP03018674_RS14590 | -
3-oxoacyl-[acyl-carrier-protein] reductase (n-C6:0) | 3-Oxohexanoyl-[acyl-carrier protein] + proton + Nicotinamide adenine dinucleotide phosphate - reduced <-> (R)-3-Hydroxyhexanoyl-[acyl-carrier protein] + Nicotinamide adenine dinucleotide phosphate | cytosol | 1.1.1.100 | ECP03018674_RS01900 or ECP03018674_RS25110 or ECP03018674_RS08175 | -
3-hydroxyacyl-[acyl-carrier-protein] dehydratase (n-C6:0) | (R)-3-Hydroxyhexanoyl-[acyl-carrier protein] -> Water + trans-Hex-2-enoyl-[acyl-carrier protein] | cytosol | 4.2.1.59 | - | -
enoyl-[acyl-carrier-protein] reductase (NADH) (n-C6:0) | proton + Nicotinamide adenine dinucleotide - reduced + trans-Hex-2-enoyl-[acyl-carrier protein] -> Hexanoyl-ACP (n-C6:0ACP) + Nicotinamide adenine dinucleotide | cytosol | 1.3.1.9 | ECP03018674_RS09260 | -
3-oxoacyl-[acyl-carrier-protein] synthase (n-C8:0) | proton + Hexanoyl-ACP (n-C6:0ACP) + Malonyl-[acyl-carrier protein] -> 3-Oxooctanoyl-[acyl-carrier protein] + acyl carrier protein + Carbon dioxide | cytosol | 2.3.1.41 | (ECP03018674_RS08185 and ECP03018674_RS08165) or ECP03018674_RS14590 | -
3-oxoacyl-[acyl-carrier-protein] reductase (n-C8:0) | 3-Oxooctanoyl-[acyl-carrier protein] + proton + Nicotinamide adenine dinucleotide phosphate - reduced <-> (R)-3-Hydroxyoctanoyl-[acyl-carrier protein] + Nicotinamide adenine dinucleotide phosphate | cytosol | 1.1.1.100 | ECP03018674_RS08175 or ECP03018674_RS25110 or ECP03018674_RS01900 | -
3-hydroxyacyl-[acyl-carrier-protein] dehydratase (n-C8:0) | (R)-3-Hydroxyoctanoyl-[acyl-carrier protein] -> Water + trans-Oct-2-enoyl-[acyl-carrier protein] | cytosol | 4.2.1.59 | - | -
enoyl-[acyl-carrier-protein] reductase (NADH) (n-C8:0) | proton + Nicotinamide adenine dinucleotide - reduced + trans-Oct-2-enoyl-[acyl-carrier protein] -> Nicotinamide adenine dinucleotide + Octanoyl-ACP (n-C8:0ACP) | cytosol | 1.3.1.9 | ECP03018674_RS09260 | -
3-oxoacyl-[acyl-carrier-protein] synthase (n-C10:0) | proton + Malonyl-[acyl-carrier protein] + Octanoyl-ACP (n-C8:0ACP) -> 3-Oxodecanoyl-[acyl-carrier protein] + acyl carrier protein + Carbon dioxide | cytosol | 2.3.1.41 | (ECP03018674_RS08185 and ECP03018674_RS08165) or ECP03018674_RS14590 | -
3-oxoacyl-[acyl-carrier-protein] reductase (n-C10:0) | 3-Oxodecanoyl-[acyl-carrier protein] + proton + Nicotinamide adenine dinucleotide phosphate - reduced <-> (R)-3-Hydroxydecanoyl-[acyl-carrier protein] + Nicotinamide adenine dinucleotide phosphate | cytosol | 1.1.1.100 | ECP03018674_RS08175 or ECP03018674_RS25110 or ECP03018674_RS01900 | -
3-hydroxyacyl-[acyl-carrier-protein] dehydratase (n-C10:0) | (R)-3-Hydroxydecanoyl-[acyl-carrier protein] -> Water + trans-Dec-2-enoyl-[acyl-carrier protein] | cytosol | 4.2.1.59 | - | -
enoyl-[acyl-carrier-protein] reductase (NADH) (n-C10:0) | proton + Nicotinamide adenine dinucleotide - reduced + trans-Dec-2-enoyl-[acyl-carrier protein] -> Decanoyl-ACP (n-C10:0ACP) + Nicotinamide adenine dinucleotide | cytosol | 1.3.1.9 | ECP03018674_RS09260 | -
3-oxoacyl-[acyl-carrier-protein] synthase (n-C12:0) | Decanoyl-ACP (n-C10:0ACP) + proton + Malonyl-[acyl-carrier protein] -> 3-Oxododecanoyl-[acyl-carrier protein] + acyl carrier protein + Carbon dioxide | cytosol | 2.3.1.41 | (ECP03018674_RS08185 and ECP03018674_RS08165) or ECP03018674_RS14590 | -
3-oxoacyl-[acyl-carrier-protein] reductase (n-C12:0) | 3-Oxododecanoyl-[acyl-carrier protein] + proton + Nicotinamide adenine dinucleotide phosphate - reduced <-> (R)-3-Hydroxydodecanoyl-[acyl-carrier protein] + Nicotinamide adenine dinucleotide phosphate | cytosol | 1.1.1.100 | ECP03018674_RS01900 or ECP03018674_RS25110 or ECP03018674_RS08175 | -
3-hydroxyacyl-[acyl-carrier-protein] dehydratase (n-C12:0) | (R)-3-Hydroxydodecanoyl-[acyl-carrier protein] -> Water + trans-Dodec-2-enoyl-[acyl-carrier protein] | cytosol | 4.2.1.59 | - | -
enoyl-[acyl-carrier-protein] reductase (NADH) (n-C12:0) | proton + Nicotinamide adenine dinucleotide - reduced + trans-Dodec-2-enoyl-[acyl-carrier protein] -> Dodecanoyl-ACP (n-C12:0ACP) + Nicotinamide adenine dinucleotide | cytosol | 1.3.1.9 | ECP03018674_RS09260 | -
3-oxoacyl-[acyl-carrier-protein] synthase (n-C14:0) | Dodecanoyl-ACP (n-C12:0ACP) + proton + Malonyl-[acyl-carrier protein] -> 3-Oxotetradecanoyl-[acyl-carrier protein] + acyl carrier protein + Carbon dioxide | cytosol | 2.3.1.41 | (ECP03018674_RS08185 and ECP03018674_RS08165) or ECP03018674_RS14590 | -
3-oxoacyl-[acyl-carrier-protein] reductase (n-C14:0) | 3-Oxotetradecanoyl-[acyl-carrier protein] + proton + Nicotinamide adenine dinucleotide phosphate - reduced <-> (R)-3-Hydroxytetradecanoyl-[acyl-carrier protein] + Nicotinamide adenine dinucleotide phosphate | cytosol | 1.1.1.100 | ECP03018674_RS25110 or ECP03018674_RS01900 or ECP03018674_RS08175 | -
3-hydroxyacyl-[acyl-carrier-protein] dehydratase (n-C14:0) | (R)-3-Hydroxytetradecanoyl-[acyl-carrier protein] -> Water + trans-Tetradec-2-enoyl-[acyl-carrier protein] | cytosol | 4.2.1.59 | - | -
enoyl-[acyl-carrier-protein] reductase (NADH) (n-C14:0) | proton + Nicotinamide adenine dinucleotide - reduced + trans-Tetradec-2-enoyl-[acyl-carrier protein] -> Myristoyl-ACP (n-C14:0ACP) + Nicotinamide adenine dinucleotide | cytosol | 1.3.1.9 | ECP03018674_RS09260 | -
3-oxoacyl-[acyl-carrier-protein] synthase (n-C16:0) | proton + Malonyl-[acyl-carrier protein] + Myristoyl-ACP (n-C14:0ACP) -> 3-Oxohexadecanoyl-[acyl-carrier protein] + acyl carrier protein + Carbon dioxide | cytosol | 2.3.1.41 | (ECP03018674_RS08185 and ECP03018674_RS08165) or ECP03018674_RS14590 | -
3-oxoacyl-[acyl-carrier-protein] reductase (n-C16:0) | 3-Oxohexadecanoyl-[acyl-carrier protein] + proton + Nicotinamide adenine dinucleotide phosphate - reduced <-> R-3-hydroxypalmitoyl-[acyl-carrier protein] + Nicotinamide adenine dinucleotide phosphate | cytosol | 1.1.1.100 | ECP03018674_RS08175 or ECP03018674_RS01900 or ECP03018674_RS25110 | -
3-hydroxyacyl-[acyl-carrier-protein] dehydratase (n-C16:0) | R-3-hydroxypalmitoyl-[acyl-carrier protein] -> Water + trans-Hexadec-2-enoyl-[acyl-carrier protein] | cytosol | 4.2.1.59 | - | -
enoyl-[acyl-carrier-protein] reductase (NADH) (n-C16:0) | proton + Nicotinamide adenine dinucleotide - reduced + trans-Hexadec-2-enoyl-[acyl-carrier protein] -> Nicotinamide adenine dinucleotide + Palmitoyl-ACP (n-C16:0ACP) | cytosol | 1.3.1.9 | ECP03018674_RS09260 | -
3-oxoacyl-[acyl-carrier-protein] synthase (n-C18:0) | proton + Malonyl-[acyl-carrier protein] + Palmitoyl-ACP (n-C16:0ACP) -> 3-Oxooctadecanoyl-[acyl-carrier protein] + acyl carrier protein + Carbon dioxide | cytosol | 2.3.1.41 | ECP03018674_RS08185 and ECP03018674_RS08165 | -
3-oxoacyl-[acyl-carrier-protein] reductase (n-C18:0) | 3-Oxooctadecanoyl-[acyl-carrier protein] + proton + Nicotinamide adenine dinucleotide phosphate - reduced <-> (R)-3-Hydroxyoctadecanoyl-[acyl-carrier protein] + Nicotinamide adenine dinucleotide phosphate | cytosol | 1.1.1.100 | ECP03018674_RS08175 or ECP03018674_RS25110 or ECP03018674_RS01900 | -
3-hydroxyacyl-[acyl-carrier-protein] dehydratase (n-C18:0) | (R)-3-Hydroxyoctadecanoyl-[acyl-carrier protein] -> Water + trans-octadec-2-enoyl-[acyl-carrier protein] | cytosol | 4.2.1.59 | - | -
enoyl-[acyl-carrier-protein] reductase (NADH) (n-C18:0) | proton + Nicotinamide adenine dinucleotide - reduced + trans-octadec-2-enoyl-[acyl-carrier protein] -> Nicotinamide adenine dinucleotide + Octadecanoyl-ACP (n-C18:0ACP) | cytosol | 1.3.1.9 | ECP03018674_RS09260 | -

Genes: ECP03018674_RS08175, ECP03018674_RS25110, ECP03018674_RS01900, ECP03018674_RS08185, ECP03018674_RS08165, ECP03018674_RS14590, ECP03018674_RS09260, ECP03018674_RS22995, ECP03018674_RS14675, ECP03018674_RS25100, ECP03018674_RS18265, ECP03018674_RS11810

Subsystem: Fatty acid synthesis